One subsystem of KBase model GCF_000829035.1, a genome-scale metabolic model of Lacticaseibacillus paracasei subsp. paracasei: 3 reactions and 3 genes.
The model file names no subsystems; reactions are grouped by the subsystem or pathway that their identifiers have in BiGG, VMH, KEGG or MetaCyc, so a group may be only a fragment of its pathway.

1. L-ribulose-5-phosphate 4-epimerase, EC 5.1.3.4
   L-ribulose-5-phosphate <-> D-Xylulose5-phosphate  (cytosol)
   Genes: LBPC_RS13865

2. UTP:alpha-D-glucose-1-phosphate uridylyltransferase, EC 2.7.7.9
   UTP + Glucose-1-phosphate <-> PPi + UDP-glucose  (cytosol)
   Genes: LBPC_RS05450

3. L-Arabitol:NADP+ 1-oxidoreductase, EC 1.1.1.21
   NADP + L-Lyxitol <-> NADPH + H+ + L-Arabinose  (cytosol)
   Genes: LBPC_RS01170

Genes: LBPC_RS13865, LBPC_RS05450, LBPC_RS01170

Subsystem: Pentose and glucuronate interconversions